# Cardiolipin Biosynthesis CL(20:5(5Z,8Z,11Z,14Z,17Z)/14:0/22:5(7Z,10Z,13Z,16Z,19Z)/22:6(4Z,7Z,10Z,13Z,16Z,19Z)) (SMP0673142)

Organism: Rattus norvegicus
Category: Metabolite Pathway / Metabolic

## Description
Cardiolipin (CL) is an important component of the inner mitochondrial membrane where it constitutes about 20% of the total lipid composition. It is essential for the optimal function of numerous enzymes that are involved in mitochondrial energy metabolism (Wikipedia). Cardiolipin biosynthesis occurs mainly in the mitochondria, but there also exists an alternative synthesis route for CDP-diacylglycerol that takes place in the endoplasmic reticulum. This second route may supplement this pathway. All membrane-localized enzymes are coloured dark green in the image. First, dihydroxyacetone phosphate (or glycerone phosphate) from glycolysis is used by the cytosolic enzyme glycerol-3-phosphate dehydrogenase [NAD(+)] to synthesize sn-glycerol 3-phosphate. Second, the mitochondrial outer membrane enzyme glycerol-3-phosphate acyltransferase esterifies an acyl-group to the sn-1 position of sn-glycerol 3-phosphate to form 1-acyl-sn-glycerol 3-phosphate (lysophosphatidic acid or LPA). Third, the enzyme 1-acyl-sn-glycerol-3-phosphate acyltransferase converts LPA into phosphatidic acid (PA or 1,2-diacyl-sn-glycerol 3-phosphate) by esterifying an acyl-group to the sn-2 position of the glycerol backbone. PA is then transferred to the inner mitochondrial membrane to continue cardiolipin synthesis. Fourth, magnesium-dependent phosphatidate cytidylyltransferase catalyzes the conversion of PA into CDP-diacylglycerol. Fifth, CDP-diacylglycerol--glycerol-3-phosphate 3-phosphatidyltransferase synthesizes phosphatidylglycerophosphate (PGP). Sixth, phosphatidylglycerophosphatase and protein-tyrosine phosphatase dephosphorylates PGP to form phosphatidylglycerol (PG). Last, cardiolipin synthase catalyzes the synthesis of cardiolipin by transferring a phosphatidyl group from a second CDP-diacylglycerol to PG. It requires a divalent metal cation cofactor.

## References
PMID 15057822, PMID 22673903, PMID 15489334, PMID 15632090